# De Novo Triacylglycerol Biosynthesis TG(18:1(9Z)/20:4(8Z,11Z,14Z,17Z)/20:5(5Z,8Z,11Z,14Z,17Z)) (SMP0090586, PW091606)

Organism: Rattus norvegicus
Category: Metabolic

## Description
A triglyceride (TG, triacylglycerol, TAG, or triacylglyceride) is an ester derived from glycerol and three fatty acids. Triglycerides are the main constituents of body fat in humans and other animals, as well as vegetable fat. They are also present in the blood to enable the bidirectional transference of adipose fat and blood glucose from the liver, and are a major component of human skin oils (Wikipedia). De novo biosynthesis of triglycerides is also known as the phosphatidic acid pathway, and it is mainly associated with the liver and adipose tissue. All membrane-localized enzymes are coloured dark green in the image. First, dihydroxyacetone phosphate (or glycerone phosphate) from glycolysis is used by the cytosolic enzyme glycerol-3-phosphate dehydrogenase [NAD(+)] to synthesize sn-glycerol 3-phosphate. Second, the mitochondrial outer membrane enzyme glycerol-3-phosphate acyltransferase esterifies an acyl-group to the sn-1 position of sn-glycerol 3-phosphate to form 1-acyl-sn-glycerol 3-phosphate (lysophosphatidic acid or LPA). The next three steps are localized to the endoplasmic reticulum membrane. The enzyme 1-acyl-sn-glycerol-3-phosphate acyltransferase converts LPA into phosphatidic acid (1,2-diacyl-sn-glycerol 3-phosphate) by esterifying an acyl-group to the sn-2 position of the glycerol backbone. Next, magnesium-dependent phosphatidate phosphatase catalyzes the conversion of phosphatidic acid into diacylglycerol. Last, the enzyme diacylglycerol O-acyltransferase synthesizes triacylglycerol from diacylglycerol and a fatty acyl-CoA.

## Proteins
Glycerol-3-phosphate dehydrogenase [NAD(+)] (Gpd1l, D3ZAP9); Glycerol-3-phosphate acyltransferase 2, mitochondrial (Gpat2, D3ZI76); 1-acylglycerol-3-phosphate O-acyltransferase 1; Lipin 2; Diacylglycerol O-acyltransferase 1 (Dgat1, Q9ERM3)

## Metabolites
Coenzyme A; DG(18:1(9Z)/20:4(8Z,11Z,14Z,17Z)/0:0); Dihydroxyacetone phosphate; Eicosapentaenoyl-CoA; Eicosatetraenoyl-CoA; Glycerol 3-phosphate; Hydrogen Ion; LPA(18:1(9Z)/0:0); NAD; NADH; Oleoyl-CoA; PA(18:1(9Z)/20:4(8Z,11Z,14Z,17Z)); Phosphate; TG(18:1(9Z)/20:4(8Z,11Z,14Z,17Z)/20:5(5Z,8Z,11Z,14Z,17Z)); Water

## Reactions and transport
1. NADH + Dihydroxyacetone phosphate + Hydrogen Ion => NAD + Glycerol 3-phosphate; enzyme: Glycerol-3-phosphate dehydrogenase [NAD(+)], cytoplasmic (Gpd1l)
2. Oleoyl-CoA + Glycerol 3-phosphate => Coenzyme A + LPA(18:1(9Z)/0:0); enzyme: Glycerol-3-phosphate acyltransferase 2, mitochondrial (Gpat2)
3. Transport: LPA(18:1(9Z)/0:0) [Mitochondrial Outer Membrane] => LPA(18:1(9Z)/0:0) [Endoplasmic Reticulum Membrane]
4. LPA(18:1(9Z)/0:0) + Eicosatetraenoyl-CoA => Coenzyme A + PA(18:1(9Z)/20:4(8Z,11Z,14Z,17Z)); enzyme: 1-acylglycerol-3-phosphate O-acyltransferase 1
5. Water + PA(18:1(9Z)/20:4(8Z,11Z,14Z,17Z)) => DG(18:1(9Z)/20:4(8Z,11Z,14Z,17Z)/0:0) + Phosphate; enzyme: Lipin 2
6. Eicosapentaenoyl-CoA + DG(18:1(9Z)/20:4(8Z,11Z,14Z,17Z)/0:0) => Coenzyme A + TG(18:1(9Z)/20:4(8Z,11Z,14Z,17Z)/20:5(5Z,8Z,11Z,14Z,17Z)); enzyme: Diacylglycerol O-acyltransferase (Dgat1)

## Linked pathways
Glycolysis via Dihydroxyacetone phosphate